One subsystem of Cryptococcus_gattii_nt_10_gca_000935105.Cryp_gatt_NT-10_V1-O--161.4899768061569 (zoey-rw/soil_microbe_GEMs), a genome-scale metabolic model of Cryptococcus gattii: 7 reactions and 5 genes.
The model file names no subsystems; reactions are grouped by the subsystem or pathway that their identifiers have in BiGG, VMH, KEGG or MetaCyc, so a group may be only a fragment of its pathway.

1. D-Ribulose-5-phosphate 3-epimerase (5.1.3.1)
   D-ribulose 5-phosphate ⇌ D-xylulose 5-phosphate  (cytosol)
   Genes: KJE01180
   KEGG R01529

2. sedoheptulose-7-phosphate:D-glyceraldehyde-3-phosphate glycolaldehyde transferase (2.2.1.1)
   aldehydo-D-ribose 5-phosphate(2-) + D-xylulose 5-phosphate ⇌ D-glyceraldehyde 3-phosphate(2-) + sedoheptulose 7-phosphate(2-)  (cytosol)
   Genes: KJE04294
   KEGG R01641

3. sedoheptulose-7-phosphate:D-glyceraldehyde-3-phosphate glyceronetransferase (2.2.1.2)
   D-glyceraldehyde 3-phosphate(2-) + sedoheptulose 7-phosphate(2-) ⇌ D-erythrose 4-phosphate(2-) + beta-D-fructofuranose 6-phosphate(2-)  (cytosol)
   Genes: KJE05213
   KEGG R01827

4. 2-deoxy-D-ribose-5-phosphate acetaldehyde-lyase (D-glyceraldehyde-3-phosphate-forming) (4.1.2.4)
   acetaldehyde + D-glyceraldehyde 3-phosphate(2-) ⇌ 2-deoxy-D-ribose 5-phosphate  (cytosol)
   KEGG R01066

5. D-ribose-5-phosphate aldose-ketose-isomerase (5.3.1.6)
   D-ribulose 5-phosphate ⇌ aldehydo-D-ribose 5-phosphate(2-)  (cytosol)
   Genes: KJE02540
   KEGG R01056

6. D-Ribose 1.5-phosphomutase (5.4.2.2|5.4.2.7)
   alpha-D-ribose 1-phosphate(2-) ⇌ aldehydo-D-ribose 5-phosphate(2-)  (cytosol)
   Genes: KJE01860
   KEGG R01057

7. 2-deoxy-D-ribose 1-phosphate 1.5-phosphomutase (5.4.2.7)
   2-deoxy-alpha-D-ribose 1-phosphate(2-) → 2-deoxy-D-ribose 5-phosphate  (cytosol)
   KEGG R02749

Subsystem: Pentose phosphate pathway